One subsystem of AGORA2 Campylobacter coli LMG 9860, a genome-scale metabolic model of Campylobacter coli LMG 9860, version 2.01: 3 reactions and 2 genes.

1. alpha,beta-Dihydroxyethyl-TPP:formaldehyde glycolaldehydetransferase
   alpha,beta-Dihydroxyethyl-ThDP + formaldehyde <=> glycerone + proton + Thiamine diphosphate  (cytosol)
   Genes: WP_002839687.1

2. D-Xylulose-5-phosphate:formaldehyde glycolaldehydetransferase
   formaldehyde + D-xylulose 5-phosphate(2-) <=> glycerone + Glyceraldehyde 3-phosphate  (cytosol)
   Genes: WP_002839687.1

3. 5,10-Methylenetetrahydromethanopterin: NADP+ Oxidoreductase
   5,10-Methylenetetrahydromethanopterin + Nicotinamide adenine dinucleotide phosphate <=> 5,10-Methenyl-5,6,7,8-tetrahydromethanopterin + Nicotinamide adenine dinucleotide phosphate - reduced  (cytosol)
   Genes: WP_004295571.1

Genes: WP_002839687.1, WP_004295571.1

Subsystem: Methane metabolism